AGORA2 Klebsiella sp M5al: Benzoate degradation
Organism: Klebsiella sp M5al
11 reactions and 17 genes.
Reactions are grouped by the subsystem they have in other AGORA2 strains.

reaction | equation | compartment | EC | gene rule | PMID
2-Oxo-2,5-dihydrofuran-5-acetate delta3-delat2-isomerase | Muconolactone <-> 5-Oxo-4,5-dihydrofuran-2-acetate | cytoplasm | 5.3.3.4 | Klebsiella_sp_M5al__.RAST.CDS.2713 | -
3-oxoadipate enol-lactone hydrolase | 5-Oxo-4,5-dihydrofuran-2-acetate + H2O -> 3-Oxoadipate + H+ | cytoplasm | 3.1.1.24 | Klebsiella_sp_M5al__.RAST.CDS.3225 | -
4-oxalocrotonate tautomerase | 2-Hydroxymuconate <-> 4-Oxalocrotonate | cytoplasm | 5.3.2.6 | Klebsiella_sp_M5al__.RAST.CDS.3751 or Klebsiella_sp_M5al__.RAST.CDS.2929 | -
protocatechuate 3,4-dioxygenase | Protocatechuate + O2 -> 3-Carboxy-cis,cis-muconate + 2 H+ | cytoplasm | 1.13.11.3 | Klebsiella_sp_M5al__.RAST.CDS.2627 or Klebsiella_sp_M5al__.RAST.CDS.2628 | -
2-Carboxy-2,5-dihydro-5-oxofuran-2-acetate lyase (decyclizing) | 2-Carboxy-2,5-dihydro-5-oxofuran-2-acetate <-> 3-Carboxy-cis,cis-muconate + H+ | cytoplasm | 5.5.1.2 | Klebsiella_sp_M5al__.RAST.CDS.3226 | -
benzoate 1,2-dioxygenase | benzoate + H+ + NADH + O2 -> cis-1,2-dihydroxycyclohexa-3,5-diene-1-carboxylate + NAD+ | cytoplasm | 1.14.12.10 | Klebsiella_sp_M5al__.RAST.CDS.2716 or Klebsiella_sp_M5al__.RAST.CDS.2715 | -
1,2-dihydrodihydroxybenzoate dehydrogenase | cis-1,2-dihydroxycyclohexa-3,5-diene-1-carboxylate + NAD+ -> Catechol + CO2 + H+ + NADH | cytoplasm | 1.3.1.25 | Klebsiella_sp_M5al__.RAST.CDS.2718 | -
catechol 1,2-dioxygenase | Catechol + O2 -> cis,cis-Muconate + H+ | cytoplasm | 1.13.11.1 | Klebsiella_sp_M5al__.RAST.CDS.2714 | -
muconate cycloisomerase | cis,cis-Muconate + H+ <-> mucolactone | cytoplasm | 5.5.1.1 | Klebsiella_sp_M5al__.RAST.CDS.2712 or Klebsiella_sp_M5al__.RAST.CDS.2010 | -
Benzoate 1,2-dioxygenase, NADP | benzoate + H+ + NADPH + O2 -> cis-1,2-dihydroxycyclohexa-3,5-diene-1-carboxylate + NADP+ | cytoplasm | 1.14.12.10 | Klebsiella_sp_M5al__.RAST.CDS.2716 or Klebsiella_sp_M5al__.RAST.CDS.2715 | -
4-carboxymuconolactone decarboxylase | 2-Carboxy-2,5-dihydro-5-oxofuran-2-acetate + H+ -> 5-Oxo-4,5-dihydrofuran-2-acetate + CO2 | cytoplasm | 4.1.1.44 | Klebsiella_sp_M5al__.RAST.CDS.155 or Klebsiella_sp_M5al__.RAST.CDS.2222 or Klebsiella_sp_M5al__.RAST.CDS.2945 or Klebsiella_sp_M5al__.RAST.CDS.3224 | -

Genes: Klebsiella_sp_M5al__.RAST.CDS.2713, Klebsiella_sp_M5al__.RAST.CDS.3751, Klebsiella_sp_M5al__.RAST.CDS.2929, Klebsiella_sp_M5al__.RAST.CDS.2627, Klebsiella_sp_M5al__.RAST.CDS.2628, Klebsiella_sp_M5al__.RAST.CDS.2716, Klebsiella_sp_M5al__.RAST.CDS.2715, Klebsiella_sp_M5al__.RAST.CDS.2718, Klebsiella_sp_M5al__.RAST.CDS.2714, Klebsiella_sp_M5al__.RAST.CDS.155, Klebsiella_sp_M5al__.RAST.CDS.2222, Klebsiella_sp_M5al__.RAST.CDS.2945, Klebsiella_sp_M5al__.RAST.CDS.3224, Klebsiella_sp_M5al__.RAST.CDS.2712, Klebsiella_sp_M5al__.RAST.CDS.2010, Klebsiella_sp_M5al__.RAST.CDS.3225, Klebsiella_sp_M5al__.RAST.CDS.3226